Organism: Drosophila melanogaster
Category: Metabolite Pathway / Metabolic

Summary
A triglyceride (TG, triacylglycerol, TAG, or triacylglyceride) is an ester derived from glycerol and three fatty acids. Triglycerides are the main constituents of body fat in humans and other animals, as well as vegetable fat (Wikipedia). De novo biosynthesis of triglycerides is also known as the phosphatidic acid pathway. All membrane-localized enzymes are coloured dark green in the image. First, dihydroxyacetone phosphate (or glycerone phosphate) from glycolysis is used by the cytoplasmic enzyme glycerol-3-phosphate dehydrogenase [NAD(+)] to synthesize sn-glycerol 3-phosphate. Second, the mitochondrial outer membrane enzyme glycerol-3-phosphate acyltransferase esterifies an acyl-group to the sn-1 position of sn-glycerol 3-phosphate to form 1-acyl-sn-glycerol 3-phosphate (lysophosphatidic acid or LPA). The next three steps are localized to the endoplasmic reticulum membrane. The enzyme 1-acyl-sn-glycerol-3-phosphate acyltransferase converts LPA into phosphatidic acid (1,2-diacyl-sn-glycerol 3-phosphate) by esterifying an acyl-group to the sn-2 position of the glycerol backbone. Next, phosphatidate phosphatase catalyzes the conversion of phosphatidic acid into diacylglycerol. Last, the enzyme diacylglycerol O-acyltransferase synthesizes triacylglycerol from diacylglycerol and a fatty acyl-CoA.

Reactions and transport
1. NADH + Dihydroxyacetone phosphate + Hydrogen Ion => NAD + Glycerol 3-phosphate; catalyst: Glycerol-3-phosphate dehydrogenase [NAD(+)], cytoplasmic (Gpdh)
2. Tetradecanoyl-CoA + Glycerol 3-phosphate => Coenzyme A + LPA(14:0/0:0); catalyst: BcDNA.GH07066 (mino)
3. Transport: LPA(14:0/0:0) [Mitochondrial Outer Membrane] => LPA(14:0/0:0) [Endoplasmic Reticulum Membrane]
4. LPA(14:0/0:0) + cis-Vaccenoyl-CoA => Coenzyme A + PA(14:0/18:1(11Z)); catalyst: 1-acyl-sn-glycerol-3-phosphate acyltransferase (Agpat1)
5. Water + PA(14:0/18:1(11Z)) => DG(14:0/18:1(11Z)/0:0) + Phosphate; catalyst: Phosphatidate phosphatase (wun)
6. DG(14:0/18:1(11Z)/0:0) + Docosanoyl-CoA => Coenzyme A + TG(14:0/18:1(11Z)/22:0); catalyst: O-acyltransferase (CG8112)

Linked pathways
Glycolysis via Dihydroxyacetone phosphate

Proteins
Putative phosphatidate phosphatase (wun, Q9V576); BcDNA.GH07066 (mino, Q9Y137); O-acyltransferase (CG8112, Q8MYW9); 1-acyl-sn-glycerol-3-phosphate acyltransferase (Agpat1, Q9VYJ4); Glycerol-3-phosphate dehydrogenase [NAD(+)], cytoplasmic (Gpdh, Q9VML0)

Metabolites
Coenzyme A; DG(14:0/18:1(11Z)/0:0); Dihydroxyacetone phosphate; Docosanoyl-CoA; Glycerol 3-phosphate; Hydrogen Ion; LPA(14:0/0:0); NAD; NADH; PA(14:0/18:1(11Z)); Phosphate; TG(14:0/18:1(11Z)/22:0); Tetradecanoyl-CoA; Water; cis-Vaccenoyl-CoA

References
PMID 8944226, PMID 21676256, PMID 21985965, PMID 10731132, PMID 12537568, PMID 12537572, PMID 8985246

Pathway: De Novo Triacylglycerol Biosynthesis TG(14:0/18:1(11Z)/22:0) (SMP0095782, PW096805)